One subsystem of Unified Creole Potato Metabolic Model (oquinterol/GEMs-Phureja-Creole), a genome-scale metabolic model of an organism or community that the file does not name: 3 reactions.
The model file names no subsystems; reactions are grouped by the subsystem or pathway that their identifiers have in BiGG, VMH, KEGG or MetaCyc, so a group may be only a fragment of its pathway.

reaction | equation | compartment | EC | gene rule | PMID
RXN-7664 | NADPH + H+ + GG-chl a <-> NADP + dihydroGG-chl a | d0 | 1.3.1.- | - | -
RXN-7665 | NADPH + H+ + dihydroGG-chl a <-> NADP + tetrahydroGG-chl a | d0 | 1.3.1.- | - | -
RXN-7666 | NADPH + H+ + tetrahydroGG-chl a <-> NADP + Chlorophyll a | d0 | 1.3.1.- | - | -

Subsystem: chlorophyll a biosynthesis II